AGORA2 Escherichia coli O157 H7 str EC4009: genome-scale metabolic model of Escherichia coli O157 H7 str EC4009 (version 2.01)
AGORA2 reconstructs the metabolism of human-associated microbes: drafts from KBase/ModelSEED refined with the DEMETER pipeline (Heinken et al. 2023, PMID 36658342).

The model has 3139 reactions, 2579 metabolites and 888 genes. Metabolites by compartment: cytosol 1483, extracellular space 548, periplasm 548.

Subsystems (reactions, genes):
- Transport, periplasmatic: 1127, 0
- Exchange/demand reaction: 570, 105
- Glycerophospholipid metabolism: 190, 31
- Drug metabolism: 184, 5
- Fatty acid synthesis: 126, 10
- Nucleotide interconversion: 77, 47
- Arginine and proline metabolism: 36, 36
- Cell wall biosynthesis: 36, 22
- Reactions with no subsystem: 36, 14
- Glycolysis/gluconeogenesis: 33, 42
- Lipopolysaccharide biosynthesis: 30, 22
- Valine, leucine, and isoleucine metabolism: 29, 28
- Ubiquinone and other terpenoid-quinone biosynthesis: 27, 17
- Phenylalanine metabolism: 25, 24
- Pentose phosphate pathway: 25, 20
- Folate metabolism: 24, 19
- Citric acid cycle: 23, 31
- Pyruvate metabolism: 23, 32
- Pyrimidine synthesis: 23, 17
- Methionine and cysteine metabolism: 20, 24
- Vitamin B12 metabolism: 20, 13
- Starch and sucrose metabolism: 20, 14
- Glycine, serine, alanine, and threonine metabolism: 20, 23
- Peptide metabolism: 18, 7
- NAD metabolism: 18, 16
- Biotin metabolism: 17, 9
- Fructose and mannose metabolism: 17, 19
- Terpenoid backbone biosynthesis: 16, 9
- Lysine metabolism: 15, 11
- Vitamin B6 metabolism: 14, 15
- Purine catabolism: 14, 15
- Pentose and glucuronate interconversions: 14, 13
- Thiamine metabolism: 14, 14
- Vitamin B2 metabolism: 14, 13
- Aminosugar metabolism: 13, 12
- Purine synthesis: 13, 11
- Histidine metabolism: 13, 10
- Glyoxylate and dicarboxylate metabolism: 13, 18
- CoA synthesis: 12, 11
- Pyrimidine catabolism: 12, 7
- Propanoate metabolism: 11, 13
- Tryptophan metabolism: 11, 12
- Glutamate metabolism: 10, 14
- Fatty acid oxidation: 10, 10
- Alanine and aspartate metabolism: 10, 12
- Heme synthesis: 9, 8
- Butanoate metabolism: 8, 7
- Glutathione metabolism: 8, 12
- Galactose metabolism: 8, 8
- Urea cycle: 7, 10
- Sulfur metabolism: 7, 9
- Ascorbate and aldarate metabolism: 6, 4
- Nitrogen metabolism: 6, 3
- Tyrosine metabolism: 5, 6
- Unassigned: 5, 3
- Nucleotide salvage pathway: 4, 4
- Others: 4, 4
- Cholesterol metabolism: 4, 3
- Bile acid metabolism: 3, 0
- Tetrahydrobiopterin metabolism: 3, 2
- Plant polysaccharide degradation: 3, 1
- Inositol phosphate metabolism: 3, 1
- ROS detoxification: 3, 8
- Aminobenzoate degradation: 2, 2
- Beta-alanine metabolism: 2, 2
- Biosynthesis of siderophore group nonribosomal peptides: 2, 2
- Nucleotide sugar metabolism: 2, 2
- tRNA Charging: 2, 1
- Carbon fixation pathways in prokaryotes: 1, 2
- Benzoate degradation: 1, 0
- Transport, extracellular: 1, 0
- Heparan sulfate degradation: 1, 2
- Miscellaneous: 1, 2
- Squalene and cholesterol synthesis: 1, 1
- Oxidative phosphorylation: 1, 1
- Lipoate metabolism: 1, 1
- Selenoamino acid metabolism: 1, 1
- Naphthalene degradation: 1, 1